Model Exported from COBRA Toolbox (emilpaulitz/PCM): Ubiquinone and other terpenoid-quinone biosynthesis
Organism: an organism or community that the file does not name
18 reactions and 14 genes.

1. phytyl-diphosphate:homogentisate phytyltransferase (decarboxylating), EC 2.5.1.115
   [PR010401] Phytyl_diphosphate + Homogentisate -> CO2, carbon dioxide + Diphosphate, Pyrophosphate + 2-Methyl-6-phytylquinol  (chloroplast)
   Genes: At2g18950
   Rhea 37975, 37976; KEGG R07500; MetaNetX MNXR145202
   Note: Imported from aragem model, gpr from Uniprot

2. S-adenosyl-L-methionine:2-methyl-6-phytyl-1,4-benzoquinol C3-methyltransferase, EC 2.1.1.295
   S-Adenosylmethionine + 2-Methyl-6-phytylquinol <-> Adenosylhomocysteine + H+, proton + 2,3-Dimethyl-5-phytylquinol  (chloroplast)
   Genes: At3g63410
   Rhea 37979, 37980; KEGG R07501; MetaNetX MNXR198492

3. S-adenosyl-L-methionine:2-phytyl-1,4-naphthoquinol C-methyltransferase, EC 2.1.1.329
   S-Adenosylmethionine + Demethylphylloquinol <-> Adenosylhomocysteine + H+, proton + Phylloquinol  (chloroplast)
   Genes: At1g23360
   Rhea 40551, 40552; KEGG R04994; MetaNetX MNXR109275

4. chorismate hydroxymutase, EC 5.4.4.2
   2 H+, proton + Chorismate <-> Isochorismate  (chloroplast)
   Genes: At1g18870 or At1g74710
   Rhea 18985, 18986; KEGG R01717; MetaNetX MNXR100784

5. 2-succinyl-5-enolpyruvyl-6-hydroxy-3-cyclohexene-1-carboxylate synthase, EC 2.2.1.9
   alpha-Ketoglutarate, 2-Oxoglutarate + 2 H+, proton + Isochorismate -> CO2, carbon dioxide + 2-Succinyl-5-enolpyruvyl-6-hydroxy-3-cyclohexene-1-carboxylate  (chloroplast)
   Genes: At1g68890/At1g68900
   Rhea 25593, 25594; KEGG R08165; MetaNetX MNXR146404
   Note: Imported from aragem model, gpr from Uniprot

6. 2-succinyl-6-hydroxy-2,4-cyclohexadiene-1-carboxylate synthase, EC 4.2.99.20
   2-Succinyl-5-enolpyruvyl-6-hydroxy-3-cyclohexene-1-carboxylate -> Pyruvate + H+, proton + (1R,6R)-6-Hydroxy-2-succinylcyclohexa-2,4-diene-1-carboxylate  (chloroplast)
   Genes: At1g68890/At1g68900
   Rhea 25597, 25598; KEGG R08166; MetaNetX MNXR150168
   Note: Imported from aragem model, gpr from Uniprot

7. O-succinylbenzoate:CoA ligase (AMP-forming), EC 6.2.1.26
   Adenosine 5-triphosphate + Coenzyme A + 3 H+, proton + 2-Succinylbenzoate -> Diphosphate, Pyrophosphate + Adenosine 5-monophosphate + 2-Succinylbenzoyl-CoA  (chloroplast)
   Genes: At1g30520
   Rhea 17009, 17010; KEGG R04030; MetaNetX MNXR146487
   Note: Imported from aragem model, gpr from Uniprot

8. 4-(2-carboxyphenyl)-4-oxobutanoyl-CoA dehydratase (cyclizing), EC 4.1.3.36
   2-Succinylbenzoyl-CoA -> H2O, water + 1,4-Dihydroxy-2-naphthoyl-CoA  (chloroplast)
   Genes: GRMZM2G060156_T01.CDS or GRMZM2G060156_T02.CDS
   Rhea 26562, 26563; KEGG R07263; MetaNetX MNXR110946
   Note: Evidence and GPR from Uniprot or BRENDA

9. NADPH:demethylphylloquinone oxidoreductase, EC 1.6.5.12
   Nicotinamide adenine dinucleotide phosphate - reduced + H+, proton + 2-Phytyl-1,4-naphthoquinone <-> Nicotinamide adenine dinucleotide phosphate + Demethylphylloquinol  (chloroplast)
   Genes: At5g08740
   Rhea 47744, 47745; KEGG R11061; MetaNetX MNXR114364

10. S-adenosyl-L-methionine:6-geranylgeranyl-2-methylbenzene-1,4-diol C3-methyltransferase, EC 2.1.1.295
   S-Adenosylmethionine + 6-Geranylgeranyl-2-methylbenzene-1,4-diol <-> Adenosylhomocysteine + H+, proton + 6-Geranylgeranyl-2,3-dimethylbenzene-1,4-diol  (chloroplast)
   Genes: At3g63410
   Rhea 38007, 38008; KEGG R10710; MetaNetX MNXR114029

11. NADH:phylloquinone oxidoreductase, EC 1.6.5.2
   Nicotinamide adenine dinucleotide - reduced + H+, proton + Phylloquinone -> Nicotinamide adenine dinucleotide + Phylloquinol  (chloroplast)
   Rhea 74075, 74076; KEGG R03816; MetaNetX MNXR108448
   Note: Evidence and GPR from Uniprot or BRENDA

12. (1R,6R)-6-hydroxy-2-succinylcyclohexa-2,4-diene-1-carboxylate hydrolyase (2-succinylbenzoate-forming), EC 4.2.1.113
   (1R,6R)-6-Hydroxy-2-succinylcyclohexa-2,4-diene-1-carboxylate -> H2O, water + 2-Succinylbenzoate  (chloroplast)
   Genes: At1g68890/At1g68900
   Rhea 10196, 10197; KEGG R04031; MetaNetX MNXR148517
   Note: Imported from aragem model, gpr from Uniprot

13. gamma-tocopherol lyase (decyclizing), EC 5.5.1.24
   2,3-Dimethyl-5-phytylquinol <-> gamma-Tocopherol  (chloroplast)
   Genes: At4g32770
   Rhea 37983, 37984; KEGG R07502; MetaNetX MNXR146509

14. S-adenosyl-L-methionine:gamma-tocopherol 5-O-methyltransferase, EC 2.1.1.95
   S-Adenosylmethionine + gamma-Tocopherol -> Adenosylhomocysteine + H+, proton + alpha-Tocopherol  (chloroplast)
   Genes: At1g64970
   Rhea 24012, 24013; KEGG R07236; MetaNetX MNXR146572
   Note: Imported from aragem model, gpr from Uniprot

15. delta-tocopherol lyase (decyclizing), EC 5.5.1.24
   2-Methyl-6-phytylquinol <-> delta-Tocopherol  (chloroplast)
   Genes: At4g32770
   Rhea 37987, 37988; KEGG R07503; MetaNetX MNXR195590

16. S-adenosyl-L-methionine:delta-tocopherol 5-O-methyltransferase, EC 2.1.1.95
   S-Adenosylmethionine + delta-Tocopherol -> Adenosylhomocysteine + H+, proton + beta-Tocopherol  (chloroplast)
   Genes: At1g64970
   Rhea 37991, 37992; KEGG R07504; MetaNetX MNXR188926
   Note: Imported from aragem model, gpr from Uniprot

17. geranylgeranyl-diphosphate:homogentisate geranylgeranyltransferase, EC 2.5.1.116
   Geranylgeranyl_diphosphate + Homogentisate -> CO2, carbon dioxide + Diphosphate, Pyrophosphate + 6-Geranylgeranyl-2-methylbenzene-1,4-diol  (chloroplast)
   Genes: Os06g0646900
   Rhea 38003, 38004; KEGG R10708; MetaNetX MNXR114027
   Note: Imported from aragem model, gpr from Uniprot

18. phytyl-diphosphate:2-carboxy-1,4-naphthoquinone phytyltransferase, EC 2.5.1.130
   [PR010401] Phytyl_diphosphate + 2-Carboxy-1,4-naphthoquinone -> CO2, carbon dioxide + Diphosphate, Pyrophosphate + 2-Phytyl-1,4-naphthoquinone  (chloroplast)
   Genes: At1g60600
   Rhea 47740, 47741; KEGG R12255; MetaNetX MNXR121957
   Note: Evidence and GPR from Uniprot or BRENDA

Genes: At1g64970, At2g18950, At3g63410, At4g32770, At1g23360, At1g18870, At1g74710, At1g68890/At1g68900, At1g30520, Os06g0646900, At5g08740, At1g60600, GRMZM2G060156_T01.CDS, GRMZM2G060156_T02.CDS